# Fructose and mannose metabolism - Campylobacter jejuni subsp. jejuni 00-2426
KEGG pathway cjej00051
Organism: Campylobacter jejuni subsp. jejuni 00-2426 (Prokaryotes > Bacteria > Campylobacterota > Campylobacter)
Genes are placed on KEGG's reference pathway by orthology. The organism may not use every step.
Class: Metabolism > Carbohydrate metabolism

Reactions:
- D-Mannose 6-phosphate <=> D-Mannose 1-phosphate (R01818, EC 5.4.2.8). Catalysed by phosphomannomutase / phosphoglucomutase: N564_01404.
- GDP-4-dehydro-6-deoxy-D-mannose => GDP-L-fucose. GDP-L-fucose + NADP+ <=> GDP-4-dehydro-6-deoxy-D-mannose + NADPH + H+ (R05692, EC 1.1.1.271). Catalysed by GDP-L-fucose synthase: N564_01426.
- D-Fructose 1,6-bisphosphate => D-Fructose 6-phosphate. D-Fructose 1,6-bisphosphate + H2O <=> D-Fructose 6-phosphate + Orthophosphate (R00762, EC 3.1.3.11). Catalysed by fructose-1,6-bisphosphatase I: N564_00816.
- D-Fructose 1,6-bisphosphate <=> D-Glyceraldehyde 3-phosphate. D-Fructose 1,6-bisphosphate <=> Glycerone phosphate + D-Glyceraldehyde 3-phosphate (R01068, EC 4.1.2.13). Catalysed by fructose-bisphosphate aldolase, class II: N564_00585.
- D-Glyceraldehyde 3-phosphate <=> Glycerone phosphate (R01015, EC 5.3.1.1). Catalysed by triosephosphate isomerase (TIM): N564_01398.
- D-Fructose 1-phosphate <=> Glycerone phosphate + D-Glyceraldehyde (R02568, EC 4.1.2.13). Catalysed by fructose-bisphosphate aldolase, class II: N564_00585.
- D-Allose 6-phosphate <=> D-Allulose 6-phosphate (R09030, EC 5.3.1.6). Catalysed by ribose 5-phosphate isomerase B: N564_00892.
- 2-Dehydro-3-deoxy-L-fuconate => (S)-Lactaldehyde. 2-Dehydro-3-deoxy-L-fuconate <=> Pyruvate + (S)-Lactaldehyde (R13181, EC 4.1.2.64). Catalysed by 2-dehydro-3-deoxy-L-fuconate aldolase: N564_00468.
- beta-L-Fucopyranose => L-Fucono-1,5-lactone. beta-L-Fucopyranose + NADP+ <=> L-Fucono-1,5-lactone + NADPH + H+ (R13105, EC 1.1.1.435). Catalysed by L-fucose dehydrogenase: N564_00472.
